Pathway: Biosynthesis of cofactors - Kangiella profundi (part 2 of 2)
KEGG pathway kpd01240
Organism: Kangiella profundi (Prokaryotes > Bacteria > other Gammaproteobacteria > Kangiella)
Projected from a reference pathway through KEGG orthologs, so not all of it need apply to this organism.

Lipoic acid biosynthesis, plants and bacteria, octanoyl-ACP => dihydrolipoyl-E2/H (module M00881, complete in this genome)
4. [Glycine cleavage system H]-N6-octanoyl-L-lysine => Dihydrolipoylprotein. [Glycine cleavage system H]-N6-octanoyl-L-lysine + [Fe-S] cluster scaffold protein carrying a [4Fe-4S]2+ cluster + 2 S-Adenosyl-L-methionine + 2 Reduced [2Fe-2S] ferredoxin + 8 H+ <=> Dihydrolipoylprotein + [Fe-S] cluster scaffold protein + 2 Hydrogen sulfide + 4 Fe2+ + 2 L-Methionine + 2 5'-Deoxyadenosine + 2 Oxidized [2Fe-2S] ferredoxin (R12424, EC 2.8.1.8). Catalysed by lipoyl synthase: lipA.

Glutathione biosynthesis, glutamate => glutathione (module M00118, complete in this genome)
1. L-Glutamate => gamma-L-Glutamyl-L-cysteine. ATP + L-Glutamate + L-Cysteine <=> ADP + Orthophosphate + gamma-L-Glutamyl-L-cysteine (R00894, EC 6.3.2.2). Catalysed by glutamate---cysteine ligase: CW740_03735.
2. gamma-L-Glutamyl-L-cysteine => Glutathione. ATP + gamma-L-Glutamyl-L-cysteine + Glycine <=> ADP + Orthophosphate + Glutathione (R00497, EC 6.3.2.3). Catalysed by glutathione synthase: CW740_00870.

Pimeloyl-ACP biosynthesis, BioC-BioH pathway, malonyl-ACP => pimeloyl-ACP (module M00572, partly present)
1. Malonyl-[acyl-carrier protein] => Malonyl-[acp] methyl ester. S-Adenosyl-L-methionine + Malonyl-[acyl-carrier protein] <=> S-Adenosyl-L-homocysteine + Malonyl-[acp] methyl ester (R09543, EC 2.1.1.197). Catalysed by malonyl-CoA O-methyltransferase: bioC (CW740_09975).
2. Malonyl-[acp] methyl ester => 3-Ketoglutaryl-[acp] methyl ester. Malonyl-[acp] methyl ester + Malonyl-[acyl-carrier protein] <=> 3-Ketoglutaryl-[acp] methyl ester + CO2 + Acyl-carrier protein (R10115, EC 2.3.1.179, 2.3.1.41). Catalysed by 3-oxoacyl-[acyl-carrier-protein] synthase I: CW740_09815, CW740_12150; 3-oxoacyl-[acyl-carrier-protein] synthase II: fabF (CW740_05700), CW740_12165.
3. 3-Ketoglutaryl-[acp] methyl ester => 3-Hydroxyglutaryl-[acp] methyl ester. 3-Ketoglutaryl-[acp] methyl ester + NADPH + H+ <=> 3-Hydroxyglutaryl-[acp] methyl ester + NADP+ (R10116, EC 1.1.1.100). Catalysed by 3-oxoacyl-[acyl-carrier protein] reductase: CW740_01680, fabG (CW740_05690), CW740_12160.
4. 3-Hydroxyglutaryl-[acp] methyl ester => Enoylglutaryl-[acp] methyl ester. 3-Hydroxyglutaryl-[acp] methyl ester <=> Enoylglutaryl-[acp] methyl ester + H2O (R10117, EC 4.2.1.59). Catalysed by 3-hydroxyacyl-[acyl-carrier-protein] dehydratase: fabZ (CW740_08870).
5. Enoylglutaryl-[acp] methyl ester => Glutaryl-[acp] methyl ester. Reaction R10118. No gene is listed for this step.
6. Glutaryl-[acp] methyl ester => 3-Ketopimeloyl-[acp] methyl ester. Glutaryl-[acp] methyl ester + Malonyl-[acyl-carrier protein] <=> 3-Ketopimeloyl-[acp] methyl ester + CO2 + Acyl-carrier protein (R10119, EC 2.3.1.179, 2.3.1.41). Catalysed by 3-oxoacyl-[acyl-carrier-protein] synthase I: CW740_09815, CW740_12150; 3-oxoacyl-[acyl-carrier-protein] synthase II: fabF, CW740_12165.
7. 3-Ketopimeloyl-[acp] methyl ester => 3-Hydroxypimeloyl-[acp] methyl ester. 3-Ketopimeloyl-[acp] methyl ester + NADPH + H+ <=> 3-Hydroxypimeloyl-[acp] methyl ester + NADP+ (R10120, EC 1.1.1.100). Catalysed by 3-oxoacyl-[acyl-carrier protein] reductase: CW740_01680, fabG, CW740_12160.
8. 3-Hydroxypimeloyl-[acp] methyl ester => Enoylpimeloyl-[acp] methyl ester. 3-Hydroxypimeloyl-[acp] methyl ester <=> Enoylpimeloyl-[acp] methyl ester + H2O (R10121, EC 4.2.1.59). Catalysed by 3-hydroxyacyl-[acyl-carrier-protein] dehydratase: fabZ.
9. Enoylpimeloyl-[acp] methyl ester => Pimeloyl-[acyl-carrier protein] methyl ester. Reaction R10122. No gene is listed for this step.
10. Pimeloyl-[acyl-carrier protein] methyl ester => Pimeloyl-[acyl-carrier protein]. Pimeloyl-[acyl-carrier protein] methyl ester + H2O <=> Pimeloyl-[acyl-carrier protein] + Methanol (R09725, EC 3.1.1.85). Catalysed by pimeloyl-[acyl-carrier protein] methyl ester esterase: bioH (CW740_09980).

NAD biosynthesis, tryptophan => quinolinate => NAD (module M00912, partly present)
1. L-Tryptophan => L-Formylkynurenine. L-Tryptophan + Oxygen <=> L-Formylkynurenine (R00678, EC 1.13.11.11). Catalysed by tryptophan 2,3-dioxygenase: CW740_07290.
2. L-Formylkynurenine => L-Kynurenine. Reaction R01959. No gene is listed for this step.
3. L-Kynurenine => 3-Hydroxy-L-kynurenine. L-Kynurenine + Oxygen + NADPH + H+ <=> 3-Hydroxy-L-kynurenine + NADP+ + H2O (R01960, EC 1.14.13.9). Catalysed by kynurenine 3-monooxygenase: CW740_01620.
4. 3-Hydroxy-L-kynurenine => 3-Hydroxyanthranilate. 3-Hydroxy-L-kynurenine + H2O <=> 3-Hydroxyanthranilate + L-Alanine (R02668, EC 3.7.1.3). Catalysed by kynureninase: kynU (CW740_01625).
5. 3-Hydroxyanthranilate => 2-Amino-3-carboxymuconate semialdehyde. 3-Hydroxyanthranilate + Oxygen <=> 2-Amino-3-carboxymuconate semialdehyde (R02665, EC 1.13.11.6). Catalysed by 3-hydroxyanthranilate 3,4-dioxygenase: CW740_01640.
6. 2-Amino-3-carboxymuconate semialdehyde => Quinolinate. Quinolinate + H2O <=> 2-Amino-3-carboxymuconate semialdehyde (R04293). Non-enzymatic.
7. Quinolinate => Nicotinate D-ribonucleotide. Reaction R03348 (CW740_03205), as in step 3 of module M00115.
8. Nicotinate D-ribonucleotide => Deamino-NAD+. Reaction R03005 (CW740_01370), as in step 4 of module M00115.
9. Deamino-NAD+ => NAD+. Reaction R00257 (CW740_05140), as in step 5 of module M00115.

De novo pyrimidine biosynthesis, glutamine (+ PRPP) => UMP (module M00051, partly present)
1. L-Glutamine => Carbamoyl phosphate. 2 ATP + L-Glutamine + HCO3- + H2O <=> 2 ADP + Orthophosphate + L-Glutamate + Carbamoyl phosphate (R00575, EC 6.3.5.5). Catalysed by carbamoyl-phosphate synthase large subunit: carB (CW740_11165); carbamoyl-phosphate synthase small subunit: CW740_11170.
2. Carbamoyl phosphate => N-Carbamoyl-L-aspartate. Carbamoyl phosphate + L-Aspartate <=> Orthophosphate + N-Carbamoyl-L-aspartate (R01397, EC 2.1.3.2). Catalysed by aspartate carbamoyltransferase catalytic subunit: CW740_01695, CW740_09645.
3. N-Carbamoyl-L-aspartate => (S)-Dihydroorotate. (S)-Dihydroorotate + H2O <=> N-Carbamoyl-L-aspartate (R01993, EC 3.5.2.3). Catalysed by dihydroorotase: CW740_08090.
4. (S)-Dihydroorotate => Orotate. (S)-Dihydroorotate + Quinone <=> Orotate + Hydroquinone (R01868, EC 1.3.5.2). Catalysed by dihydroorotate dehydrogenase: CW740_03625.
5. Orotate + 5-Phospho-alpha-D-ribose 1-diphosphate => Orotidine 5'-phosphate. Orotidine 5'-phosphate + Diphosphate <=> Orotate + 5-Phospho-alpha-D-ribose 1-diphosphate (R01870, EC 2.4.2.10). Catalysed by orotate phosphoribosyltransferase: CW740_10340.
6. Orotidine 5'-phosphate => UMP. Orotidine 5'-phosphate <=> UMP + CO2 (R00965, EC 4.1.1.23). Catalysed by orotidine-5'-phosphate decarboxylase: CW740_04150.

Pyridoxal phosphate biosynthesis, erythrose-4P => pyridoxal-P (module M00124, partly present)
1. D-Erythrose 4-phosphate <=> 4-Phospho-D-erythronate. Reaction R01825. No gene is listed for this step.
2. 4-Phospho-D-erythronate <=> 2-Oxo-3-hydroxy-4-phosphobutanoate. 4-Phospho-D-erythronate + NAD+ <=> 2-Oxo-3-hydroxy-4-phosphobutanoate + NADH + H+ (R04210, EC 1.1.1.290). Catalysed by erythronate-4-phosphate dehydrogenase: CW740_07790.
3. 2-Oxo-3-hydroxy-4-phosphobutanoate <=> O-Phospho-4-hydroxy-L-threonine. O-Phospho-4-hydroxy-L-threonine + 2-Oxoglutarate <=> 2-Oxo-3-hydroxy-4-phosphobutanoate + L-Glutamate (R05085, EC 2.6.1.52). Catalysed by phosphoserine aminotransferase: CW740_04110.
4. O-Phospho-4-hydroxy-L-threonine => 2-Amino-3-oxo-4-phosphonooxybutyrate. O-Phospho-4-hydroxy-L-threonine + NAD+ <=> 2-Amino-3-oxo-4-phosphonooxybutyrate + NADH + H+ (R05681, EC 1.1.1.262). Catalysed by 4-hydroxythreonine-4-phosphate dehydrogenase: pdxA (CW740_10325).
5. 2-Amino-3-oxo-4-phosphonooxybutyrate => 3-Amino-2-oxopropyl phosphate. 2-Amino-3-oxo-4-phosphonooxybutyrate <=> 3-Amino-2-oxopropyl phosphate + CO2 (R07406, EC 1.1.1.262). Catalysed by 4-hydroxythreonine-4-phosphate dehydrogenase: pdxA.
6. 3-Amino-2-oxopropyl phosphate => Pyridoxine phosphate. 3-Amino-2-oxopropyl phosphate + 1-Deoxy-D-xylulose 5-phosphate <=> Pyridoxine phosphate + Orthophosphate + 2 H2O (R05838, EC 2.6.99.2). Catalysed by pyridoxine 5-phosphate synthase: CW740_03450.
7. Pyridoxine phosphate => Pyridoxal phosphate. Pyridoxine phosphate + Oxygen <=> Hydrogen peroxide + Pyridoxal phosphate (R00278, EC 1.4.3.5). Catalysed by pyridoxamine 5'-phosphate oxidase: pdxH (CW740_07775).

Thiamine biosynthesis, prokaryotes, AIR (+ DXP/tyrosine) => TMP/TPP (module M00127, partly present)
1. Sulfur-carrier protein => Adenylyl-[sulfur-carrier protein]. Reaction R07459. No gene is listed for this step.
2. Adenylyl-[sulfur-carrier protein] => Thiocarboxy-[sulfur-carrier protein]. Reaction R07461. No gene is listed for this step.
3. New starting compound: L-Tyrosine => Iminoglycine. Reaction R10246. No gene is listed for this step.
4. 1-Deoxy-D-xylulose 5-phosphate + Iminoglycine + Thiocarboxy-[sulfur-carrier protein] => 2-[(2R,5Z)-2-Carboxy-4-methylthiazol-5(2H)-ylidene]ethyl phosphate. 1-Deoxy-D-xylulose 5-phosphate + Iminoglycine + Thiocarboxy-[sulfur-carrier protein] <=> 2-[(2R,5Z)-2-Carboxy-4-methylthiazol-5(2H)-ylidene]ethyl phosphate + Sulfur-carrier protein + 2 H2O (R10247, EC 2.8.1.10). Catalysed by thiazole synthase: CW740_00390.
5. 2-[(2R,5Z)-2-Carboxy-4-methylthiazol-5(2H)-ylidene]ethyl phosphate => 2-(2-Carboxy-4-methylthiazol-5-yl)ethyl phosphate. Reaction R09977. No gene is listed for this step.
6. New starting compound: Aminoimidazole ribotide => 4-Amino-2-methyl-5-(phosphooxymethyl)pyrimidine. Aminoimidazole ribotide + S-Adenosyl-L-methionine <=> 4-Amino-2-methyl-5-(phosphooxymethyl)pyrimidine + 5'-Deoxyadenosine + L-Methionine + Formate + CO (R03472, EC 4.1.99.17). Catalysed by phosphomethylpyrimidine synthase: CW740_00375.
7. 4-Amino-2-methyl-5-(phosphooxymethyl)pyrimidine => 4-Amino-5-hydroxymethyl-2-methylpyrimidine diphosphate. ATP + 4-Amino-2-methyl-5-(phosphooxymethyl)pyrimidine <=> ADP + 4-Amino-5-hydroxymethyl-2-methylpyrimidine diphosphate (R04509, EC 2.7.4.7). Catalysed by hydroxymethylpyrimidine kinase / phosphomethylpyrimidine kinase / thiamine-phosphate diphosphorylase: CW740_00395.
8. 4-Amino-5-hydroxymethyl-2-methylpyrimidine diphosphate + 2-(2-Carboxy-4-methylthiazol-5-yl)ethyl phosphate => Thiamin monophosphate. 4-Amino-5-hydroxymethyl-2-methylpyrimidine diphosphate + 2-(2-Carboxy-4-methylthiazol-5-yl)ethyl phosphate <=> Thiamin monophosphate + Diphosphate + CO2 (R10712, EC 2.5.1.3). Catalysed by hydroxymethylpyrimidine kinase / phosphomethylpyrimidine kinase / thiamine-phosphate diphosphorylase: CW740_00395.
9. Thiamin monophosphate => Thiamin diphosphate. ATP + Thiamin monophosphate <=> ADP + Thiamin diphosphate (R00617, EC 2.7.4.16). Catalysed by thiamine-monophosphate kinase: thiL (CW740_02160).

C1-unit interconversion, prokaryotes (module M00140, partly present)
1. Tetrahydrofolate => 5,10-Methylenetetrahydrofolate. 5,10-Methylenetetrahydrofolate + Glycine + H2O <=> Tetrahydrofolate + L-Serine (R00945, EC 2.1.2.1). Catalysed by glycine hydroxymethyltransferase: glyA (CW740_02120).
2. 5,10-Methylenetetrahydrofolate <=> 5,10-Methenyltetrahydrofolate. 5,10-Methylenetetrahydrofolate + NADP+ <=> 5,10-Methenyltetrahydrofolate + NADPH (R01220, EC 1.5.1.5). Catalysed by methylenetetrahydrofolate dehydrogenase (NADP+) / methenyltetrahydrofolate cyclohydrolase: CW740_09180.
3. 5,10-Methenyltetrahydrofolate <=> 10-Formyltetrahydrofolate. 5,10-Methenyltetrahydrofolate + H2O <=> 10-Formyltetrahydrofolate + H+ (R01655, EC 3.5.4.9). Catalysed by methylenetetrahydrofolate dehydrogenase (NADP+) / methenyltetrahydrofolate cyclohydrolase: CW740_09180.
4. 10-Formyltetrahydrofolate => Tetrahydrofolate. Reaction R00943. No gene is listed for this step.

Further reactions
- Uroporphyrinogen III => Precorrin 2. 2 S-Adenosyl-L-methionine + Uroporphyrinogen III <=> 2 S-Adenosyl-L-homocysteine + Precorrin 2 (R03194, EC 2.1.1.107). Catalysed by uroporphyrin-III C-methyltransferase: CW740_00555.
- 1,4-Dihydroxy-2-naphthoate + all-trans-Polyprenyl diphosphate => Demethylmenaquinol. all-trans-Polyprenyl diphosphate + 1,4-Dihydroxy-2-naphthoate <=> Demethylmenaquinol + Diphosphate + CO2 (R10757, EC 2.5.1.74). Catalysed by 1,4-dihydroxy-2-naphthoate polyprenyltransferase: CW740_08335.
- Demethylmenaquinol => Menaquinol. Demethylmenaquinol + S-Adenosyl-L-methionine <=> Menaquinol + S-Adenosyl-L-homocysteine (R09736, EC 2.1.1.163). Catalysed by demethylmenaquinone methyltransferase / 2-methoxy-6-polyprenyl-1,4-benzoquinol methylase: CW740_10550.
- Cob(II)yrinate a,c diamide => Adenosyl cobyrinate a,c diamide. 2 ATP + 2 Cob(II)yrinate a,c diamide + [Reduced NADPH---hemoprotein reductase] <=> 2 Triphosphate + 2 Adenosyl cobyrinate a,c diamide + [Oxidized NADPH---hemoprotein reductase] (R12184, EC 2.5.1.17). Catalysed by cob(I)alamin adenosyltransferase: CW740_04840.
- Coproporphyrin III => Fe-coproporphyrin III. Fe-coproporphyrin III + 2 H+ <=> Coproporphyrin III + Fe2+ (R11329, EC 4.99.1.9). Catalysed by protoporphyrin/coproporphyrin ferrochelatase: CW740_04945.
- Glycine => Iminoglycine. Glycine + Oxygen <=> Iminoglycine + Hydrogen peroxide (R07463, EC 1.4.3.19). Catalysed by glycine oxidase: thiO (CW740_00380).
- 3-Methyl-2-oxobutanoic acid => 2-Dehydropantoate. 5,10-Methylenetetrahydrofolate + 3-Methyl-2-oxobutanoic acid + H2O <=> Tetrahydrofolate + 2-Dehydropantoate (R01226, EC 2.1.2.11). Catalysed by 3-methyl-2-oxobutanoate hydroxymethyltransferase: panB (CW740_01495).
- Thiamin monophosphate => Thiamine. Thiamin monophosphate + H2O <=> Thiamine + Orthophosphate (R02135, EC 3.1.3.1). Catalysed by alkaline phosphatase: CW740_04865, CW740_04870.
- (R)-Pantoate + beta-Alanine => Pantothenate. ATP + (R)-Pantoate + beta-Alanine <=> AMP + Diphosphate + Pantothenate (R02473, EC 6.3.2.1). Catalysed by pantoate--beta-alanine ligase: CW740_01490.
- 8-Amino-7-(carboxyamino)nonanoate => Dethiobiotin. 8-Amino-7-(carboxyamino)nonanoate + ATP <=> Dethiobiotin + ADP + Orthophosphate (R12934, EC 6.3.3.3). Catalysed by dethiobiotin synthetase: bioD.
- Chorismate => 4-Amino-4-deoxychorismate. Chorismate + L-Glutamine <=> 4-Amino-4-deoxychorismate + L-Glutamate (R01716, EC 2.6.1.85). Catalysed by para-aminobenzoate synthetase component II: CW740_00505; para-aminobenzoate synthetase component I: pabB (CW740_07635).
- 4-Amino-4-deoxychorismate => 4-Aminobenzoate. 4-Amino-4-deoxychorismate <=> 4-Aminobenzoate + Pyruvate (R05553, EC 4.1.3.38). Catalysed by 4-amino-4-deoxychorismate lyase: pabC (CW740_05705).
- Phylloquinone => Phylloquinol. Phylloquinone + NADH + H+ <=> Phylloquinol + NAD+ (R03816, EC 1.6.5.2). Catalysed by NAD(P)H dehydrogenase (quinone): CW740_04675, CW740_08125.
- Heme => Heme O. Heme + H2O + trans,trans-Farnesyl diphosphate <=> Heme O + Diphosphate (R07411, EC 2.5.1.141). Catalysed by heme o synthase: CW740_10915.
- Heme O => Heme A. Heme O + H2O + 2 Acceptor <=> Heme A + 2 Reduced acceptor (R07412, EC 1.17.99.9). Catalysed by heme a synthase: CW740_10920.
- GTP => 7,8-Dihydroneopterin 3'-triphosphate. GTP + H2O <=> 7,8-Dihydroneopterin 3'-triphosphate + Formate (R00424, EC 3.5.4.16). Catalysed by GTP cyclohydrolase IA: folE.
- 4-Methyl-5-(2-phosphooxyethyl)thiazole + 4-Amino-5-hydroxymethyl-2-methylpyrimidine diphosphate => Thiamin monophosphate. 4-Amino-5-hydroxymethyl-2-methylpyrimidine diphosphate + 4-Methyl-5-(2-phosphooxyethyl)thiazole <=> Diphosphate + Thiamin monophosphate (R03223, EC 2.5.1.3). Catalysed by hydroxymethylpyrimidine kinase / phosphomethylpyrimidine kinase / thiamine-phosphate diphosphorylase: CW740_00395.
- Menaquinone => Menaquinol. Menaquinone + H+ + NADH <=> Menaquinol + NAD+ (R02964, EC 1.6.5.2). Catalysed by NAD(P)H dehydrogenase (quinone): CW740_04675, CW740_08125.
- NAD+ => NADP+. ATP + NAD+ <=> ADP + NADP+ (R00104, EC 2.7.1.23). Catalysed by NAD+ kinase: CW740_11230.
- Dihydrofolate <=> Folate. Dihydrofolate + NAD+ <=> Folate + NADH + H+ (R02235, EC 1.5.1.3). Catalysed by dihydrofolate reductase: CW740_11450.
- Folate => Tetrahydrofolate. Tetrahydrofolate + 2 NAD+ <=> Folate + 2 NADH + 2 H+ (R00937, EC 1.5.1.3). Catalysed by dihydrofolate reductase: CW740_11450.
- Tetrahydrofolate <=> THF-L-glutamate. ATP + Tetrahydrofolate + L-Glutamate <=> ADP + Orthophosphate + THF-L-glutamate (R00942, EC 6.3.2.17). Catalysed by dihydrofolate synthase / folylpolyglutamate synthase: CW740_06955.
- Folate => Tetrahydrofolate. Tetrahydrofolate + 2 NADP+ <=> Folate + 2 NADPH + 2 H+ (R00940, EC 1.5.1.3). Catalysed by dihydrofolate reductase: CW740_11450.
- Dihydrofolate <=> Folate. Dihydrofolate + NADP+ <=> Folate + NADPH + H+ (R02236, EC 1.5.1.3). Catalysed by dihydrofolate reductase: CW740_11450.
- 4-Amino-5-hydroxymethyl-2-methylpyrimidine => 4-Amino-2-methyl-5-(phosphooxymethyl)pyrimidine. ATP + 4-Amino-5-hydroxymethyl-2-methylpyrimidine <=> ADP + 4-Amino-2-methyl-5-(phosphooxymethyl)pyrimidine (R03471, EC 2.7.1.49). Catalysed by hydroxymethylpyrimidine kinase / phosphomethylpyrimidine kinase / thiamine-phosphate diphosphorylase: CW740_00395.
- Enzyme N6-(dihydrolipoyl)lysine <=> Enzyme N6-(lipoyl)lysine. Enzyme N6-(dihydrolipoyl)lysine + NAD+ <=> Enzyme N6-(lipoyl)lysine + NADH + H+ (R07618, EC 1.8.1.4). Catalysed by dihydrolipoyl dehydrogenase: lpdA (CW740_03260).
- L-Methionine => S-Adenosyl-L-methionine. Orthophosphate + Diphosphate + S-Adenosyl-L-methionine <=> ATP + L-Methionine + H2O (R00177, EC 2.5.1.6). Catalysed by S-adenosylmethionine synthetase: CW740_00935.
- Cob(I)alamin => Cobamide coenzyme. ATP + Cob(I)alamin <=> Triphosphate + Cobamide coenzyme (R01492, EC 2.5.1.17). Catalysed by cob(I)alamin adenosyltransferase: CW740_04840.
- 3-(4-Hydroxyphenyl)pyruvate => Homogentisate. 3-(4-Hydroxyphenyl)pyruvate + Oxygen <=> Homogentisate + CO2 (R02521, EC 1.13.11.27). Catalysed by 4-hydroxyphenylpyruvate dioxygenase: hppD (CW740_05855), hppD (CW740_07150).
- L-Cysteine => [Enzyme]-S-sulfanylcysteine. [Enzyme]-cysteine + L-Cysteine <=> [Enzyme]-S-sulfanylcysteine + L-Alanine (R07460, EC 2.8.1.7). Catalysed by cysteine desulfurase: CW740_07085.
- 7,8-Dihydrobiopterin => Tetrahydrobiopterin. Tetrahydrobiopterin + NADP+ <=> 7,8-Dihydrobiopterin + NADPH + H+ (R11765, EC 1.5.1.3). Catalysed by dihydrofolate reductase: CW740_11450.
- THF-polyglutamate <=> THF-polyglutamate. ATP + THF-polyglutamate(n) + L-Glutamate <=> ADP + Orthophosphate + THF-polyglutamate(n+1) (R04241, EC 6.3.2.17). Catalysed by dihydrofolate synthase / folylpolyglutamate synthase: CW740_06955.

Other genes on the map
- CW740_04365: sterol-binding protein [K24843]

Modules complete in this genome
- Riboflavin biosynthesis, plants and bacteria, GTP => riboflavin/FMN/FAD (M00125)
- Tetrahydrofolate biosynthesis, GTP => THF (M00126)
- Adenine ribonucleotide biosynthesis, IMP => ADP,ATP (M00049)
- Pyrimidine ribonucleotide biosynthesis, UMP => UDP/UTP,CDP/CTP (M00052)
- NAD biosynthesis, aspartate => quinolinate => NAD (M00115)
- Ubiquinone biosynthesis, prokaryotes, chorismate (+ polyprenyl-PP) => ubiquinol (M00117)
- Glutathione biosynthesis, glutamate => glutathione (M00118)
- Coenzyme A biosynthesis, pantothenate => CoA (M00120)
- Heme biosynthesis, plants and bacteria, glutamate => heme (M00121)
- Biotin biosynthesis, pimeloyl-ACP/CoA => biotin (M00123)
- Lipoic acid biosynthesis, plants and bacteria, octanoyl-ACP => dihydrolipoyl-E2/H (M00881)
- Ubiquinone biosynthesis, O2-independent, prokaryotes, chorismate (+ polyprenyl-PP) => ubiquinol (M00989)
